Gut microbiome atlas model msp_0337: Inositol phosphate metabolism
Organism: [Eubacterium] sp. 38 16 & CAG:146 (metagenomic species pangenome msp_0337)
4 reactions.
The model file names no subsystems; reactions are grouped by the subsystem or pathway that their identifiers have in BiGG, VMH, KEGG or MetaCyc, so a group may be only a fragment of its pathway.

reaction | equation | compartment | EC | gene rule | PMID
rxn00882: myo-Inositol 4-phosphate phosphahydrolase | H2O + Inositol 4-phosphate → Phosphate + H+ + L-Inositol | cytosol | 3.1.3.25 | - | -
rxn02388: D-myo-Inositol-1,3-bisphosphate 3-phosphohydrolase | H2O + Inositol 1,3-bisphosphate → Phosphate + H+ + Inositol 1-phosphate | cytosol | 3.1.3.64 | - | -
rxn00881: myo-Inositol 1-phosphate phosphahydrolase | H2O + Inositol 1-phosphate → Phosphate + H+ + L-Inositol | cytosol | 3.1.3.25 | - | -
rxn06367: 1-Phosphatidyl-1D-myo-inositol 3-phosphate 3-phosphohydrolase | H2O + 1-Phosphatidyl-1D-myo-inositol 3-phosphate → Phosphate + H+ + 1-Phosphatidyl-myo-inositol | cytosol | 3.1.3.64 | - | -